# De Novo Triacylglycerol Biosynthesis TG(15:0/22:2(13Z,16Z)/20:1(11Z)) (SMP0151645)

Organism: Bos taurus
Category: Metabolite Pathway / Metabolic
Propagated by homology from SMP0017390

## Reactions among these elements
1. Dihydroxyacetone phosphate + NADH => Glycerol 3-phosphate + NAD; catalyst: Glycerol-3-phosphate dehydrogenase [NAD(+)], cytoplasmic (GPD1)
2. Pentadecanoyl-CoA + Glycerol 3-phosphate => Coenzyme A + LysoPA(15:0/0:0); catalyst: Glycerol-3-phosphate acyltransferase (GNPAT), glycerol-3-phosphate acyltransferase
3. LysoPA(15:0/0:0) + Docosadienoyl-CoA => Coenzyme A + PA(15:0/22:2(13Z,16Z)); catalyst: 1-Acyl-sn-glycerol-3-phosphate acyltransferase (AGPAT1)
4. PA(15:0/22:2(13Z,16Z)) + Water => DG(15:0/22:2(13Z,16Z)/0:0) + Phosphate; catalyst: Phosphatidate phosphatase
5. DG(15:0/22:2(13Z,16Z)/0:0) + Gondoyl-CoA => TG(15:0/22:2(13Z,16Z)/20:1(11Z)) + Coenzyme A; catalyst: Diacylglycerol O-acyltransferase

## Proteins
Glycerol-3-phosphate dehydrogenase [NAD(+)], cytoplasmic (GPD1, Q5EA88)

## Metabolites
Coenzyme A; DG(15:0/22:2(13Z,16Z)/0:0); Dihydroxyacetone phosphate; Docosadienoyl-CoA; Glycerol 3-phosphate; Gondoyl-CoA; Hydrogen Ion; LysoPA(15:0/0:0); NAD; NADH; PA(15:0/22:2(13Z,16Z)); Pentadecanoyl-CoA; Phosphate; TG(15:0/22:2(13Z,16Z)/20:1(11Z)); Water

## Description
A triglyceride (TG, triacylglycerol, TAG, or triacylglyceride) is an ester derived from glycerol and three fatty acids. Triglycerides are the main constituents of body fat in humans and other animals, as well as vegetable fat. They are also present in the blood to enable the bidirectional transference of adipose fat and blood glucose from the liver, and are a major component of human skin oils. (Wikipedia) De novo biosynthesis of triglycerides is also known as the phosphatidic acid pathway, and it is mainly associated with the liver and adipose tissue. All membrane-localized enzymes are coloured dark green in the image. First, dihydroxyacetone phosphate (or glycerone phosphate) from glycolysis is used by the cytosolic enzyme glycerol-3-phosphate dehydrogenase [NAD(+)] to synthesize sn-glycerol 3-phosphate. Second, the mitochondrial outer membrane enzyme glycerol-3-phosphate acyltransferase esterifies an acyl-group to the sn-1 position of sn-glycerol 3-phosphate to form 1-acyl-sn-glycerol 3-phosphate (lysophosphatidic acid or LPA). The next three steps are localized to the endoplasmic reticulum membrane. The enzyme 1-acyl-sn-glycerol-3-phosphate acyltransferase converts LPA into phosphatidic acid (1,2-diacyl-sn-glycerol 3-phosphate) by esterifying an acyl-group to the sn-2 position of the glycerol backbone. Next, magnesium-dependent phosphatidate phosphatase catalyzes the conversion of phosphatidic acid into diacylglycerol. Last, the enzyme diacylglycerol O-acyltransferase synthesizes triacylglycerol from diacylglycerol and a fatty acyl-CoA.

## References
PMID 16305752, PMID 16276094, PMID 11860120, PMID 19393038, PMID 11827942, PMID 12077321